One subsystem of SRR9205936.asm1 (Gibbons-Lab/2021_microbiome_course_data), a genome-scale metabolic model of an organism or community that the file does not name: 16 reactions and 10 genes.
The model file names no subsystems; reactions are grouped by the subsystem or pathway that their identifiers have in BiGG, VMH, KEGG or MetaCyc, so a group may be only a fragment of its pathway.

1. N-Acetylneuraminate pyruvate-lyase, EC 2.5.1.56
   N-Acetyl-D-mannosamine + H2O + Phosphoenolpyruvate ⇌ N-Acetylneuraminate + Phosphate  (cytosol)
   Genes: k141_32_186

2. Murein polymerizing transglycosylase
   2 Undecaprenyl-diphospho-N-acetylmuramoyl-(N-acetylglucosamine)-L-ala-D-glu-meso-2,6-diaminopimeloyl-D-ala-D-ala [cytosol] → 2 H+ [cytosol] + Two linked disacharide pentapeptide murein units (uncrosslinked, middle of chain) [periplasm] + 2 Undecaprenyl diphosphate [cytosol]
   Genes: k141_27_219 or k141_39_215 or k141_5_68 or k141_72_326 or (k141_27_219 and k141_39_215) or (k141_39_215 and k141_72_326)

3. Murein crosslinking transpeptidase 1A:(A2pm->D-ala) (periplasm)
   Two linked disacharide pentapeptide murein units (uncrosslinked, middle of chain) → D-Alanine + Two disacharide linked murein units, pentapeptide crosslinked tetrapeptide (A2pm->D-ala) (middle of chain)  (periplasm)
   Genes: k141_27_219 or k141_39_219 or k141_63_22 or k141_72_326 or (k141_27_219 and k141_63_22) or (k141_63_22 and k141_72_326)

4. Murein D,D-carboxypeptidase (murein5px4p) (periplasm), EC 3.4.16.4
   H2O + Two disacharide linked murein units, pentapeptide crosslinked tetrapeptide (A2pm->D-ala) (middle of chain) → D-Alanine + Two disacharide linked murein units, tetrapeptide corsslinked tetrapeptide (A2pm->D-ala) (middle of chain)  (periplasm)
   Genes: k141_23_37 or k141_34_4

5. Murein L,D-carboxypeptidase (murein5px4p) (periplasm), EC 3.4.17.13
   H2O + Two disacharide linked murein units, pentapeptide crosslinked tetrapeptide (A2pm->D-ala) (middle of chain) → D-Alanyl-D-alanine + Two disacharide linked murein units, tripeptide crosslinked tetrapeptide (A2pm->D-ala) (middle of chain)  (periplasm)
   Genes: k141_32_157

6. Murein crosslinking transpeptidase 1B:(A2pm->A2pm) (periplasm)
   Two linked disacharide pentapeptide murein units (uncrosslinked, middle of chain) → D-Alanyl-D-alanine + Two disacharide linked murein units, pentapeptide corsslinked tripeptide (A2pm->A2pm) (middle of chain)  (periplasm)
   Genes: k141_27_219 or k141_32_157 or k141_63_22 or k141_72_326

7. Murein L,D-carboxypeptidase (murein5px3p) (periplasm), EC 3.4.17.13
   H2O + Two disacharide linked murein units, pentapeptide corsslinked tripeptide (A2pm->A2pm) (middle of chain) → D-Alanyl-D-alanine + Two disacharide linked murein units, tripeptide crosslinked tripeptide (A2pm->A2pm) (middle of chain)  (periplasm)
   Genes: k141_32_157

8. Murein D,D-carboxypeptidase (murein5p5p) (periplasm), EC 3.4.16.4
   H2O + Two linked disacharide pentapeptide murein units (uncrosslinked, middle of chain) → D-Alanine + Two linked disacharide pentapeptide and tetrapeptide murein units (uncrosslinked, middle of chain)  (periplasm)
   Genes: k141_23_37 or k141_34_4

9. Murein D,D-carboxypeptidase (murein5p4p) (periplasm), EC 3.4.16.4
   H2O + Two linked disacharide pentapeptide and tetrapeptide murein units (uncrosslinked, middle of chain) → D-Alanine + Two linked disacharide tetrapeptide murein units (uncrosslinked, middle of chain)  (periplasm)
   Genes: k141_23_37 or k141_34_4

10. Murein L,D-carboxypeptidase (murein4p4p) (periplasm), EC 3.4.17.13
   H2O + Two linked disacharide tetrapeptide murein units (uncrosslinked, middle of chain) → D-Alanine + Two linked disacharide tetrapeptide and tripeptide murein units (uncrosslinked, middle of chain)  (periplasm)
   Genes: k141_32_157

11. Murein L,D-carboxypeptidase (murein4p3p) (periplasm), EC 3.4.17.13
   H2O + Two linked disacharide tetrapeptide and tripeptide murein units (uncrosslinked, middle of chain) → D-Alanine + Two linked disacharide tripeptide murein units (uncrosslinked, middle of chain)  (periplasm)
   Genes: k141_32_157

12. Murein L,D-carboxypeptidase (murein5p5p) (periplasm), EC 3.4.17.13
   H2O + Two linked disacharide pentapeptide murein units (uncrosslinked, middle of chain) → D-Alanyl-D-alanine + Two linked disacharide pentapeptide and tripeptide murein units (uncrosslinked, middle of chain)  (periplasm)
   Genes: k141_32_157

13. Murein D,D-carboxypeptidase (murein5p3p) (periplasm), EC 3.4.16.4
   H2O + Two linked disacharide pentapeptide and tripeptide murein units (uncrosslinked, middle of chain) → D-Alanine + Two linked disacharide tetrapeptide and tripeptide murein units (uncrosslinked, middle of chain)  (periplasm)
   Genes: k141_23_37 or k141_34_4

14. Murein polymerizing transglycosylase 2 (three linked units)
   Two linked disacharide pentapeptide murein units (uncrosslinked, middle of chain) [periplasm] + Undecaprenyl-diphospho-N-acetylmuramoyl-(N-acetylglucosamine)-L-ala-D-glu-meso-2,6-diaminopimeloyl-D-ala-D-ala [cytosol] → H+ [cytosol] + Three linked disacharide pentapeptide murein units (uncrosslinked, middle of chain) [periplasm] + Undecaprenyl diphosphate [cytosol]
   Genes: k141_27_219 or k141_39_215 or k141_72_326 or (k141_27_219 and k141_39_215) or (k141_39_215 and k141_72_326)

15. Murein crosslinking transpeptidase 1A:(A2pm->D-ala) (periplasm)
   Three linked disacharide pentapeptide murein units (uncrosslinked, middle of chain) → 2 D-Alanine + Three disacharide linked murein units (pentapeptide crosslinked tetrapeptide (A2pm->D-ala) tetrapeptide corsslinked tetrapeptide (A2pm->D-ala)) (middle of chain)  (periplasm)
   Genes: k141_27_219 or k141_39_219 or k141_63_22 or k141_72_326 or (k141_27_219 and k141_63_22) or (k141_63_22 and k141_72_326)

16. Murein D,D-carboxypeptidase (murein5px4px4p) (periplasm), EC 3.4.16.4
   H2O + Three disacharide linked murein units (pentapeptide crosslinked tetrapeptide (A2pm->D-ala) tetrapeptide corsslinked tetrapeptide (A2pm->D-ala)) (middle of chain) → D-Alanine + Three disacharide linked murein units (tetrapeptide crosslinked tetrapeptide (A2pm->D-ala) & tetrapeptide corsslinked tetrapeptide (A2pm->D-ala)) (middle of chain)  (periplasm)
   Genes: k141_23_37 or k141_34_4

Subsystem: Murein Biosynthesis